SRR9275069.asm1 (Gibbons-Lab/2021_microbiome_course_data): Lipid Metabolism
Organism: an organism or community that the file does not name
6 reactions and 3 genes.
The model file names no subsystems; reactions are grouped by the subsystem or pathway that their identifiers have in BiGG, VMH, KEGG or MetaCyc, so a group may be only a fragment of its pathway.

1. Glycerate kinase
   ATP + (R)-Glycerate → 3-Phospho-D-glycerate + ADP + H+  (cytosol)
   Genes: k141_50_90

2. Glycerophosphodiester phosphodiesterase (Glycerophosphocholine)
   Sn-Glycero-3-phosphocholine + H2O → Choline + Glycerol 3-phosphate + H+  (extracellular space)
   Genes: k141_41_37

3. Glycerophosphodiester phosphodiesterase (Glycerophosphoethanolamine)
   Glycerophosphoglycerol + H2O → Glycerol 3-phosphate + Glycerol + H+  (extracellular space)
   Genes: k141_41_37

4. Glycerophosphodiester phosphodiesterase (Glycerophosphoserine)
   Glycerophosphoserine + H2O → Glycerol 3-phosphate + H+ + L-Serine  (extracellular space)
   Genes: k141_41_37

5. Glycerophosphodiester phosphodiesterase (Glycerophosphoglycerol)
   Glycerophosphoglycerol [extracellular space] + H2O [cytosol] → Glycerol 3-phosphate [cytosol] + Glycerol [cytosol] + H+ [cytosol]
   Genes: k141_41_37

6. NAD diphosphatase, peroxisomal
   H2O + NAD+ ⇌ AMP + NMN + 2 H+  (cytosol)
   Genes: k141_13_17

Genes: k141_50_90, k141_41_37, k141_13_17